Pathway: Degradation of aromatic compounds - Streptomyces glaucescens
KEGG pathway sgu01220
Organism: Streptomyces glaucescens (Prokaryotes > Bacteria > Actinomycetota > Streptomyces)
Genes are placed on KEGG's reference pathway by orthology. The organism may not use every step.
Class: Pathway map

Reactions
4-Hydroxy-2-oxopentanoate => Pyruvate + Acetaldehyde. Acetaldehyde + Pyruvate <=> 4-Hydroxy-2-oxopentanoate (R00750, EC 4.1.3.39). Catalysed by 4-hydroxy 2-oxovalerate aldolase: SGLAU_00920.
trans-Cinnamate => cis-3-(3-Carboxyethenyl)-3,5-cyclohexadiene-1,2-diol. trans-Cinnamate + Oxygen + NADH + H+ <=> cis-3-(3-Carboxyethenyl)-3,5-cyclohexadiene-1,2-diol + NAD+ (R06783, EC 1.14.12.19). Catalysed by 3-phenylpropionate/trans-cinnamate dioxygenase ferredoxin reductase component: SGLAU_09590, SGLAU_11300; 3-phenylpropionate/trans-cinnamate dioxygenase ferredoxin component: SGLAU_08590.
trans-3-Hydroxycinnamate => trans-2,3-Dihydroxycinnamate. trans-3-Hydroxycinnamate + Oxygen + NADH + H+ <=> trans-2,3-Dihydroxycinnamate + H2O + NAD+ (R06787, EC 1.14.13.127). Catalysed by 3-(3-hydroxy-phenyl)propionate hydroxylase: SGLAU_24875.
p-Tolualdehyde => Toluate. p-Tolualdehyde + NADP+ + H2O <=> Toluate + NADPH + H+ (R05289, EC 1.2.1.28). Catalysed by benzaldehyde dehydrogenase (NAD): SGLAU_07175.
2-Methylbenzaldehyde => o-Toluate. 2-Methylbenzaldehyde + NADP+ + H2O <=> o-Toluate + NADPH + H+ (R05663, EC 1.2.1.28). Catalysed by benzaldehyde dehydrogenase (NAD): SGLAU_07175.
3-Methylbenzaldehyde => m-Methylbenzoate. 3-Methylbenzaldehyde + NADP+ + H2O <=> m-Methylbenzoate + NADPH + H+ (R05664, EC 1.2.1.28). Catalysed by benzaldehyde dehydrogenase (NAD): SGLAU_07175.
5-Carboxymethyl-2-hydroxymuconate <=> 5-Carboxy-2-oxohept-3-enedioate (R04379, EC 5.3.3.10). Catalysed by 5-carboxymethyl-2-hydroxymuconate isomerase: SGLAU_10120.
2-Oxo-2,3-dihydrofuran-5-acetate => 3-Oxoadipate. 2-Oxo-2,3-dihydrofuran-5-acetate + H2O <=> 3-Oxoadipate (R02991, EC 3.1.1.24). Catalysed by 3-oxoadipate enol-lactonase / 4-carboxymuconolactone decarboxylase: SGLAU_27010.
Benzaldehyde => Benzoate. Benzaldehyde + NAD+ + H2O <=> Benzoate + NADH + H+ (R01419, EC 1.2.1.28). Catalysed by benzaldehyde dehydrogenase (NAD): SGLAU_07175.
2-Carboxy-2,5-dihydro-5-oxofuran-2-acetate => 2-Oxo-2,3-dihydrofuran-5-acetate. 2-Carboxy-2,5-dihydro-5-oxofuran-2-acetate <=> 2-Oxo-2,3-dihydrofuran-5-acetate + CO2 (R03470, EC 4.1.1.44). Catalysed by 3-oxoadipate enol-lactonase / 4-carboxymuconolactone decarboxylase: SGLAU_27010.
4-Hydroxybenzoate => 3,4-Dihydroxybenzoate. 4-Hydroxybenzoate + Oxygen + NADPH + H+ <=> 3,4-Dihydroxybenzoate + NADP+ + H2O (R01298, EC 1.14.13.2). Catalysed by p-hydroxybenzoate 3-monooxygenase: SGLAU_05215.
3-Hydroxybenzaldehyde => 3-Hydroxybenzoate. 3-Hydroxybenzaldehyde + NAD+ + H2O <=> 3-Hydroxybenzoate + NADH + H+ (R07667, EC 1.2.1.28). Catalysed by benzaldehyde dehydrogenase (NAD): SGLAU_07175.
Phenol => 4-Hydroxybenzoate. 4-Hydroxybenzoate <=> Phenol + CO2 (R01238, EC 4.1.1.61). Catalysed by flavin prenyltransferase: SGLAU_19495.
Adipate semialdehyde => Adipate. Adipate semialdehyde + NADP+ + H2O <=> Adipate + NADPH + H+ (R05099, EC 1.2.1.4). Catalysed by NADP-dependent aldehyde dehydrogenase: SGLAU_08360.
3-(3-Hydroxyphenyl)propanoic acid => 3-(2,3-Dihydroxyphenyl)propanoate. 3-(3-Hydroxyphenyl)propanoic acid + Oxygen + NADH + H+ <=> 3-(2,3-Dihydroxyphenyl)propanoate + H2O + NAD+ (R06786, EC 1.14.13.127). Catalysed by 3-(3-hydroxy-phenyl)propionate hydroxylase: SGLAU_24875.
Phenylpropanoate => cis-3-(Carboxy-ethyl)-3,5-cyclo-hexadiene-1,2-diol. Phenylpropanoate + Oxygen + NADH + H+ <=> cis-3-(Carboxy-ethyl)-3,5-cyclo-hexadiene-1,2-diol + NAD+ (R06782, EC 1.14.12.19). Catalysed by 3-phenylpropionate/trans-cinnamate dioxygenase ferredoxin reductase component: SGLAU_09590, SGLAU_11300; 3-phenylpropionate/trans-cinnamate dioxygenase ferredoxin component: SGLAU_08590.
1-Hydroxymethylnaphthalene => 1-Naphthaldehyde. 1-Hydroxymethylnaphthalene + NAD+ <=> 1-Naphthaldehyde + NADH + H+ (R06917, EC 1.1.1.1). Catalysed by S-(hydroxymethyl)glutathione dehydrogenase / alcohol dehydrogenase: SGLAU_07475.
(2-Naphthyl)methanol => 2-Naphthaldehyde. (2-Naphthyl)methanol + NAD+ <=> 2-Naphthaldehyde + NADH + H+ (R06927, EC 1.1.1.1). Catalysed by S-(hydroxymethyl)glutathione dehydrogenase / alcohol dehydrogenase: SGLAU_07475.
